Terpenoid backbone biosynthesis in Levilactobacillus brevis ATCC 14869 = DSM 20054
Subsystem of Lactobacillus brevis ATCC 14869 (Tjmoutinho/Lactobacillus), a genome-scale metabolic model of Levilactobacillus brevis ATCC 14869 = DSM 20054. It holds 9 reactions and 8 genes.
The model file names no subsystems; reactions are grouped by the subsystem or pathway that their identifiers have in BiGG, VMH, KEGG or MetaCyc, so a group may be only a fragment of its pathway.

1. (R)-Mevalonate:NADP+ oxidoreductase (CoA acylating) (rxn01501_c), EC 1.1.1.34
   2 NADPH + 2 H+ + HMG-CoA -> 2 NADP + CoA + Mevalonic acid  (cytosol)

2. ATP:(R)-mevalonate 5-phosphotransferase (rxn01607_c), EC 2.7.1.36
   ATP + Mevalonic acid <-> ADP + H+ + 5-phosphomevalonate  (cytosol)
   Genes: 649758_._3_._peg_._777 or 649758_._3_._peg_._1861

3. ATP:(R)-5-phosphomevalonate phosphotransferase (rxn02322_c), EC 2.7.4.2
   ATP + H+ + 5-phosphomevalonate <-> ADP + 5-diphosphomevalonate  (cytosol)
   Genes: 649758_._3_._peg_._965

4. ATP:(R)-5-diphosphomevalonate carboxy-lyase (adding ATP; isopentenyl-diphosphate-forming) (rxn00829_c), EC 4.1.1.33
   ATP + 5-diphosphomevalonate -> ADP + Phosphate + CO2 + Isopentenyldiphosphate  (cytosol)
   Genes: 649758_._3_._peg_._964

5. trans,trans-Farnesyl-diphosphate:isopentenyl-diphosphate farnesyltranstransferase (rxn01486_c), EC 2.5.1.29
   Isopentenyldiphosphate + Farnesyldiphosphate -> PPi + H+ + Geranylgeranyl diphosphate  (cytosol)
   Genes: 649758_._3_._peg_._1151

6. Isopentenyl-diphosphate delta3-delta2-isomerase (rxn00830_c), EC 5.3.3.2
   Isopentenyldiphosphate <-> DMAPP  (cytosol)
   Genes: 649758_._3_._peg_._966

7. Dimethylallyl-diphosphate:isopentenyl-diphosphate (rxn01213_c), EC 2.5.1.1
   Isopentenyldiphosphate + DMAPP -> PPi + H+ + Geranyldiphosphate  (cytosol)
   Genes: 649758_._3_._peg_._1823

8. Geranyl-diphosphate:isopentenyl-diphosphate geranyltrans-transferase (rxn01466_c), EC 2.5.1.10
   Isopentenyldiphosphate + Geranyldiphosphate -> PPi + H+ + Farnesyldiphosphate  (cytosol)
   Genes: 649758_._3_._peg_._1823 or 649758_._3_._peg_._1823

9. Undecaprenyl diphosphate synthase (rxn09345_c), EC 2.5.1.31
   8 Isopentenyldiphosphate + Farnesyldiphosphate <-> 8 PPi + 8 H+ + Bactoprenyl diphosphate  (cytosol)
   Genes: 649758_._3_._peg_._1747